Cysteine and methionine metabolism in Mycobacterium tuberculosis K
Subsystem of 1249615.4 (emmamglass/PATHGENN), a genome-scale metabolic model of Mycobacterium tuberculosis K. It holds 23 reactions and 26 genes.
The model file names no subsystems; reactions are grouped by the subsystem or pathway that their identifiers have in BiGG, VMH, KEGG or MetaCyc, so a group may be only a fragment of its pathway.
Gene identifiers with a prefix, such as mtc:MT2351, appear to be sequence matches in KEGG and can belong to other species.

1. L-Cystine L-Cysteine-Lyase (Deaminating), EC 4.4.1.1, 4.4.1.8
   L-Cystine + H2O ⇌ Thiocysteine + NH3 + Pyruvate  (cytosol)
   Genes: mtc:MT2351 or mtu:Rv0075

2. 3-Mercaptopyruvate:cyanide sulfurtransferase, EC 2.8.1.2
   Mercaptopyruvate + Sulfite ⇌ Pyruvate + H2S2O3  (cytosol)
   Genes: mtu:Rv2291 or mtu:Rv0815c or bri:FDF13_08965

3. O3-Acetyl-L-serine acetate-lyase (adding hydrogen sulfide), EC 2.5.1.47, 2.5.1.48
   H2S2O3 + O-Acetyl-L-serine ⇌ S-sulfocysteine + Acetate + H+  (cytosol)
   Genes: atw:C0099_06345

4. Serine Acetyltransferase, EC 2.3.1.30
   Acetyl-CoA + L-Serine ⇌ CoA + O-Acetyl-L-serine  (cytosol)
   Genes: mtu:Rv2335 or mem:Memar_0453

5. Cysteine Synthase, EC 2.5.1.47, 2.5.1.65
   H2S + O-Acetyl-L-serine → Acetate + L-Cysteine  (cytosol)
   Genes: mtu:Rv2334 or nfa:PNF1_240 or pfla:Pflav_073950

6. L-Cysteine Hydrogen-Sulfide-Lyase (Deaminating; Pyruvate-Forming), EC 4.1.99.1, 4.4.1.1, 4.4.1.28
   H2O + L-Cysteine → NH3 + Pyruvate + H2S + H+  (cytosol)
   Genes: mtc:MT2351 or mtu:Rv0075

7. Cysteine Dioxygenase, EC 1.13.11.20
   O2 + L-Cysteine ⇌ 3-Sulfinoalanine + H+  (cytosol)
   Genes: msd:MYSTI_00948

8. O-Acetyl-L-Homoserine Succinate-Lyase (Adding Cysteine), EC 2.5.1.48
   O-Acetyl-L-homoserine + L-Cysteine → Acetate + H+ + Cystathionine  (cytosol)
   Genes: mtu:Rv1079

9. O-Succinylhomoserine (Thiol)-Lyase, EC 2.5.1.48, 4.2.99.9
   L-Cysteine + O-Succinyl-L-homoserine → Succinate + H+ + (2R)-2-azaniumyl-4-{[(2R)-2-azaniumyl-2-carboxylatoethyl]sulfanyl}butanoate  (cytosol)
   Genes: mtu:Rv1079

10. Beta-cystathionase, EC 4.4.1.8
   (2R)-2-azaniumyl-4-{[(2R)-2-azaniumyl-2-carboxylatoethyl]sulfanyl}butanoate + H2O → Homocysteine + NH3 + Pyruvate  (cytosol)
   Genes: mtc:MT2351 or mtu:Rv0075

11. ADENOSYLHOMOCYSTEINASE-RXN, EC 3.3.1.1
   H2O + S-Adenosyl-homocysteine ⇌ Adenosine + Homocysteine  (cytosol)
   Genes: fra:Francci3_4092

12. 5-Methyltetrahydrofolate:L-homocysteine S-methyltransferase, EC 2.1.1.13
   5-Methyltetrahydrofolate + Homocysteine ⇌ L-Methionine + Tetrahydrofolate  (cytosol)
   Genes: mtu:Rv2124c

13. Methionine Adenosyltransferase, EC 2.5.1.6
   H2O + ATP + L-Methionine → Phosphate + PPi + S-Adenosyl-L-methionine + H+  (cytosol)
   Genes: mtu:Rv1392

14. S-Adenosyl-L-methionine:L-homocysteine S-methyltransferase, EC 2.1.1.10
   S-Adenosyl-L-methionine + Homocysteine → S-Adenosyl-homocysteine + L-Methionine + H+  (cytosol)
   Genes: mtf:TBFG_12483

15. S-Adenosyl-L-homocysteine homocysteinylribohydrolase, EC 3.2.2.9
   H2O + S-Adenosyl-homocysteine ⇌ S-Ribosylhomocysteine + Adenine  (cytosol)
   Genes: cfh:C1707_02040 or mtu:Rv0091

16. S-Methyl-5'-Thioadenosine:Phosphate S-Methyl-5-Thio-Alpha-D-Ribosyl-Transferase, EC 2.4.2.28
   methylthioribose-1-phosphate + Adenine → 5-Methylthioadenosine + Phosphate  (cytosol)
   Genes: tmr:Tmar_1098 or mtu:Rv0535 or thef:E1B22_09150

17. 5'-methylthioadenosine nucleosidase, EC 3.2.2.16, 3.2.2.9
   H2O + 5-Methylthioadenosine ⇌ 5-Methylthio-D-ribose + Adenine  (cytosol)
   Genes: cfh:C1707_02040 or mtu:Rv0091

18. Putrescine Aminopropyltransferase, EC 2.5.1.16
   Putrescine + S-Adenosylmethioninamine ⇌ Spermidine + H+ + 5-Methylthioadenosine  (cytosol)
   Genes: mtl:CCDC5180_2370

19. S-Adenosylmethioninamine:Spermidine 3-Aminopropyltransferase, EC 2.5.1.16, 2.5.1.22
   Spermine + H+ + 5-Methylthioadenosine ⇌ Spermidine + S-Adenosylmethioninamine  (cytosol)
   Genes: mtl:CCDC5180_2370

20. 5-Methyltetrahydropteroyltriglutamate---Homocysteine S-Methyltransferase, EC 2.1.1.14
   Homocysteine + 5-Methyltetrahydropteroyltri-L-glutamate → L-Methionine + Tetrahydropteroyltri-L-glutamate  (cytosol)
   Genes: mtu:Rv1133c

21. METBALT-RXN, EC 2.5.1.48, 4.3.1.-
   O-Succinyl-L-homoserine + H2O → NH3 + Succinate + H+ + 2-Oxobutyrate  (cytosol)
   Genes: mtu:Rv1079

22. L-Serine hydro-lyase (deaminating), EC 4.3.1.17
   L-Serine ⇌ Dehydroalanine + H2O  (cytosol)
   Genes: mtu:Rv0069c

23. (R)-2-hydroxyacid:NAD+ oxidoreductase, EC 1.1.1.272, 1.1.1.337
   (2R)-3-Sulfolactate + NAD ⇌ 3-Sulfopyruvate + NADH + H+  (cytosol)
   Genes: mtu:Rv1240

Genes: mtc:MT2351, mtu:Rv0075, mtu:Rv2334, nfa:PNF1_240, pfla:Pflav_073950, tmr:Tmar_1098, mtu:Rv0535, thef:E1B22_09150, fra:Francci3_4092, mtu:Rv2335, mem:Memar_0453, mtu:Rv1392, mtu:Rv2291, mtu:Rv0815c, bri:FDF13_08965, mtu:Rv2124c, cfh:C1707_02040, mtu:Rv0091, msd:MYSTI_00948, mtl:CCDC5180_2370, mtu:Rv1079, mtu:Rv0069c, atw:C0099_06345, mtf:TBFG_12483, mtu:Rv1133c, mtu:Rv1240